KBase model GCF_000009545.1: Nicotinate and nicotinamide metabolism
Organism: Streptococcus uberis 0140J
10 reactions and 7 genes.
The model file names no subsystems; reactions are grouped by the subsystem or pathway that their identifiers have in BiGG, VMH, KEGG or MetaCyc, so a group may be only a fragment of its pathway.

1. N-Ribosylnicotinamide:orthophosphate ribosyltransferase (rxn01646_c0), EC 2.4.2.1
   Phosphate + N-Ribosylnicotinamide <-> H+ + Nicotinamide + Ribose 1-phosphate  (cytosol)
   Genes: (SUB_RS05270 and SUB_RS05265) or SUB_RS05270

2. Nicotinamide amidohydrolase (rxn00938_c0), EC 3.5.1.19, 3.5.1.4
   H2O + Nicotinamide -> NH3 + Niacin  (cytosol)
   Genes: SUB_RS07645

3. Nicotinate D-ribonucleoside:orthophosphate ribosyltransferase (rxn01647_c0), EC 2.4.2.1
   Phosphate + Nicotinate D-ribonucleoside <-> H+ + Niacin + Ribose 1-phosphate  (cytosol)
   Genes: SUB_RS05270 and SUB_RS05265

4. Nicotinate D-ribonucleotide:diphosphate phosphoribosyltransferase (rxn01265_c0), EC 2.4.2.11
   PPi + Nicotinate ribonucleotide <-> PRPP + Niacin  (cytosol)
   Genes: SUB_RS07085

5. Nicotinate-nucleotide:pyrophosphate phosphoribosyltransferase (carboxylating) (rxn02402_c0), EC 2.4.2.19
   H+ + PRPP + Quinolinate -> CO2 + PPi + Nicotinate ribonucleotide  (cytosol)

6. ATP:nicotinamide-nucleotide adenylyltransferase (rxn02155_c0), EC 2.7.7.1, 2.7.7.18
   ATP + Nicotinate ribonucleotide <-> PPi + Deamido-NAD  (cytosol)
   Genes: SUB_RS01905

7. deamido-NAD+:ammonia ligase (AMP-forming) (rxn00138_c0), EC 6.3.1.5, 6.3.5.1
   ATP + NH3 + Deamido-NAD -> NAD + PPi + AMP + 2 H+  (cytosol)
   Genes: SUB_RS07080

8. ATP:NAD+ 2'-phosphotransferase (rxn00077_c0), EC 2.7.1.23
   ATP + NAD <-> NADP + ADP + H+  (cytosol)
   Genes: SUB_RS04310

9. L-aspartate:NADP+ oxidoreductase (deaminating) (rxn05117_c0), EC 1.4.1.21
   NADP + L-Aspartate -> NADPH + 2 H+ + Iminoaspartate  (cytosol)

10. glycerone phosphate:iminosuccinate alkyltransferase (cyclizing) (rxn02988_c0), EC 2.5.1.72
   Glycerone-phosphate + Iminoaspartate -> 2 H2O + Phosphate + Quinolinate  (cytosol)